A KEGG organism pathway
Organism: Oncorhynchus masou masou (cherry salmon) (Eukaryotes > Animals > Fishes > other Teleostei)
Derived from the reference map by orthology, which does not show that the pathway is active here.

Reactions:
Sulfate => Adenylyl sulfate. ATP + Sulfate <=> Diphosphate + Adenylyl sulfate (R00529, EC 2.7.7.4). Catalysed by 3'-phosphoadenosine 5'-phosphosulfate synthase: papss2b (135505139), papss1 (135507063), 135511028.
Adenylyl sulfate => 3'-Phosphoadenylyl sulfate. ATP + Adenylyl sulfate <=> ADP + 3'-Phosphoadenylyl sulfate (R00509, EC 2.7.1.25). Catalysed by 3'-phosphoadenosine 5'-phosphosulfate synthase: papss2b, papss1, 135511028.

Name of this pathway: Sulfur cycle - Oncorhynchus masou masou (cherry salmon)
KEGG pathway omm01320
Class: Pathway map

Sulfur is one of the six most common chemical elements CHNOPS that constitute living organisms. This map shows a biogeochemical cycle of sulfur compounds and how different microorganisms are responsible for chemical transformations under different environments including atmospheric, hydrospheric and lithospheric environments. Details of chemical reactions and responsible enzymes are shown in map00920 for Sulfur metabolism. Here chemical transformations are represented by KEGG modules, including sulfur reduction from elemental sulfur to hydrogen sulfide by sulfur-reducing bacteria and archaea, sulfide oxidation from hydrogen sulfide to elemental sulfur by sulfur-oxidizing phototrophs, sulfur oxidataion from thiosulfate to sulfate by sulfur-oxidizing chemotrophs, dissimilatory sulfate reduction by sulfate-reducing bacteria and archaea, and assimilatory sulfate reduction by both prokaryotes and eukaryotes excluding animals.
